Phosphatidylethanolamine Biosynthesis PE(24:0/22:0) (SMP0131737, PW133405)

Organism: Mus musculus
Category: Metabolite Pathway / Metabolic
Propagated by homology from PW016730

Summary
Phosphatidylethanolamines (PE) are a class of phospholipids that incorporate a phosphoric acid headgroup into a diacylglycerol backbone. They are the second most abundant phospholipid in eukaryotic cell membranes, and contrary to phosphatidylcholine, it is concentrated with phosphatidylserine in the cell membrane's inner leaflet. In Homo sapiens, there exist two phosphatidylethanolamine biosynthesis pathways. In the visualization, all enzymes that are dark green in colour are membrane-localized. The first pathway synthesizes phosphatidylethanolamine from ethanolamine via the Kennedy pathway. First, the cytosol-localized enzyme choline/ethanolamine kinase catalyzes the conversion of choline into phosphocholine. Second, choline-phosphate cytidylyltransferase, localized to the endoplasmic reticulum membrane, catalyzes the conversion of phosphocholine to CDP-choline. Last, choline/ethanolaminephosphotransferase catalyzes phosphatidylcholine biosynthesis from CDP-choline. It requires either magnesium or manganese ions as cofactors. Phosphatidylethanolamine is also synthesized from phosphatidylserine at the mitochondrial inner membrane by phosphatidylserine decarboxylase. Phosphatidylserine, itself, is synthesized using a base-exchange reaction with phosphatidylcholine. This reaction is catalyzed by phosphatidylserine synthase which is located in the endoplasmic reticulum membrane.

Proteins
Ethanolamine-phosphate cytidylyltransferase (Pcyt2, Q922E4)

Metabolites
Adenosine diphosphate; Adenosine triphosphate; Carbon dioxide; CDP-ethanolamine; Choline; Cytidine monophosphate; Cytidine triphosphate; DG(24:0/22:0/0:0); Ethanolamine; Hydrogen Ion; L-Serine; O-Phosphoethanolamine; PC(24:0/22:0); PE(24:0/22:0); Phosphatidylcholine; PS(24:0/22:0); Pyrophosphate

Reactions among these elements
1. Ethanolamine + Adenosine triphosphate => O-Phosphoethanolamine + Adenosine diphosphate + Hydrogen Ion; catalysed by Choline/ethanolamine kinase (Chka)
2. Cytidine triphosphate + O-Phosphoethanolamine => Pyrophosphate + CDP-ethanolamine; catalysed by Ethanolamine-phosphate cytidylyltransferase (Pcyt2)
3. CDP-ethanolamine + DG(24:0/22:0/0:0) => Cytidine monophosphate + PE(24:0/22:0); catalysed by Choline/ethanolaminephosphotransferase
4. PC(24:0/22:0) + L-Serine => Choline + PS(24:0/22:0); catalysed by Phosphatidylserine synthase
5. PS(24:0/22:0) => PE(24:0/22:0) + Carbon dioxide; catalysed by Phosphatidylserine decarboxylase

References
PMID 9714798, PMID 10706593, PMID 19468303, PMID 15489334, PMID 21183079, PMID 9516423, PMID 16141072